One subsystem of P2_E7 (Mvgnu/glyclact), a genome-scale metabolic model of an organism or community that the file does not name: 3 reactions and 1 gene.
The model file names no subsystems; reactions are grouped by the subsystem or pathway that their identifiers have in BiGG, VMH, KEGG or MetaCyc, so a group may be only a fragment of its pathway.

1. 2 aminoethylphosphonate pyruvate transaminase
   2-Aminoethylphosphonate + Pyruvate <-> L-Alanine + Phosphonoacetaldehyde + H+  (cytosol)

2. Phosphonoaldehyde dehydrogenase   NADH
   NADH + O2 + Phosphonoacetaldehyde <-> H2O + NAD+ + Phosphonoacetate  (cytosol)

3. Phosphonoacetate hydrolase
   H2O + Phosphonoacetate -> Acetate + Phosphate  (cytosol)
   Genes: HLNFMLOO_02168

Subsystem: Phosphonate and phosphinate metabolism